# Homologous recombination - Escherichia coli O157:H7 EDL933 (EHEC)
KEGG pathway ece03440
Organism: Escherichia coli O157:H7 EDL933 (EHEC) (Prokaryotes > Bacteria > Enterobacteria > Escherichia)
Derived from the reference map by orthology, which does not show that the pathway is active here.
Class: Genetic Information Processing > Replication and repair

[Genes]
- recJ (Z4230): ssDNA exonuclease, 5' --> 3' specific [K07462; EC 3.1.-.-]
- ssb (Z5658): ssDNA-binding protein [K03111]
- ssb (Z_L7084): single strand binding protein [K03111]
- recF (Z5191): ssDNA and dsDNA binding, ATP binding [K03629]
- recO (Z3846): protein interacts with RecR and possibly RecF proteins [K03584]
- recR (Z0589): recombination and repair [K06187]
- recA (Z4002): DNA strand exchange and renaturation, DNA-dependent ATPase, DNA- and ATP-dependent coprotease [K03553]
- polA (Z5398): DNA polymerase I [K02335; EC 2.7.7.7]
- ruvA (Z2913): Holliday junction helicase subunit B; branch migration; repair [K03550]
- ruvB (Z2912): Holliday junction helicase subunit A; branch migration; repair [K03551; EC 5.6.2.4]
- ruvC (Z2915): Holliday junction nuclease; resolution of structures; repair [K01159; EC 3.1.21.10]
- recG (Z5078): DNA helicase, resolution of Holliday junctions, branch migration [K03655; EC 5.6.2.4]
- recB (Z4137): DNA helicase, ATP-dependent dsDNA/ssDNA exonuclease V subunit, ssDNA endonuclease [K03582; EC 3.1.11.5]
- recC (Z4139): DNA helicase, ATP-dependent dsDNA/ssDNA exonuclease V subunit, ssDNA endonuclease [K03583; EC 3.1.11.5]
- recD (Z4136): DNA helicase, ATP-dependent dsDNA/ssDNA exonuclease V subunit, ssDNA endonuclease [K03581; EC 3.1.11.5]
- dnaE (Z0196): DNA polymerase III, alpha subunit [K02337; EC 2.7.7.7]
- dnaN (Z5192): DNA polymerase III, beta-subunit [K02338; EC 2.7.7.7]
- dnaX (Z0587): DNA polymerase III, tau and gamma subunits; DNA elongation factor III [K02343; EC 2.7.7.7]
- holA (Z0787): DNA polymerase III, delta subunit [K02340; EC 2.7.7.7]
- holB (Z1738): DNA polymerase III, delta prime subunit [K02341; EC 2.7.7.7]
- dnaQ (Z0241): DNA polymerase III, epsilon subunit [K02342; EC 2.7.7.7]
- holE (Z2891): DNA polymerase III theta subunit [K02345; EC 2.7.7.7]
- holC (Z5871): DNA polymerase III, chi subunit [K02339; EC 2.7.7.7]
- holD (Z5973): DNA polymerase III, psi subunit [K02344; EC 2.7.7.7]
- priA (Z5482): primosomal protein N'(= factor Y)(putative helicase) [K04066; EC 5.6.2.4]
- priB (Z5810): primosomal replication protein N [K02686]
- priC (Z0584): primosomal replication protein N'' [K04067]
- dnaT (Z5962): DNA biosynthesis; primosomal protein i [K02317]
